One subsystem of GCF_022693485.1 (pascalaldo/bigg_models_data), a genome-scale metabolic model of an organism or community that the file does not name: 4 reactions.
The model file names no subsystems; reactions are grouped by the subsystem or pathway that their identifiers have in BiGG, VMH, KEGG or MetaCyc, so a group may be only a fragment of its pathway.

- 3 Hydroxy 4Z decenic acid + ATP + Coenzyme A → 3 Hydroxy 4Z decenoyl CoA + AMP + Diphosphate in the cytosol. R 3 Hydroxyacid Acyl CoA Synthetase  C101, no gene assigned.
- 3 Hydroxy 4Z decenoyl CoA ⇌ 2 trans 4 cis decadienoyl CoA + H2O in the cytosol. 3 hydroxyacyl Coa dehydratase   R  3 hydroxy  4Z  decenyl CoA, no gene assigned.
- (R)-Hydroxydecanoyl-CoA ⇌ Trans-Dec-2-enoyl-CoA + H2O in the cytosol. 3 hydroxyacyl Coa dehydratase   3R  3 hydroxydecanoyl CoA, no gene assigned.
- (R)-Hydroxydecanoyl-CoA + H2O → 3 hydroxydecanoic acid + Coenzyme A + H+ in the cytosol. R hydroxy acyl CoA thioesterase  C100, no gene assigned.

Subsystem: PHAs Metabolism